Complex Alcohol Metabolism in Saccharomyces cerevisiae S288C
Subsystem of Results_151012_ethanol_0.25_iMM904_NADcorrected_1127_FTHFLm (tlawrence3/Tasmanian-Devil), a genome-scale metabolic model of Saccharomyces cerevisiae S288C. It holds 8 reactions and 10 genes.
The model file names no subsystems; reactions are grouped by the subsystem or pathway that their identifiers have in BiGG, VMH, KEGG or MetaCyc, so a group may be only a fragment of its pathway.

reaction | equation | compartment | EC | gene rule | PMID
R_3MOBDC: 3 Methyl 2 oxobutanoate decarboxylase | 3 Methyl 2 oxobutanoate + H => 2_methylpropanal + CO2 | cytosol | 4.1.1.72 | PDC5 [YLR134W] or PDC1 [YLR044C] or (PDC6 [YGR087C] and PDC6 [YGR087C]) | -
R_ALCD23xi: Aldehyde dehydrogenase  isobutyl alcohol  NAD | 2_methylpropanal + H + Nicotinamide adenine dinucleotide reduced => isobutyl_alcohol + Nicotinamide adenine dinucleotide | cytosol | 1.1.1.1 | ADH4 [YGL256W] or ADH5 [YBR145W] or SFA1 [YDL168W] or ADH1 [YOL086C] or ADH2 [YMR303C] | -
R_3MOPDC: 3 Methyl 2 oxopentanoate decarboxylase | S 3 Methyl 2 oxopentanoate + H => 2_methylbutyraldehyde + CO2 | cytosol | 4.1.1.72 | PDC1 [YLR044C] or THI3 [YDL080C] or PDC5 [YLR134W] or PDC6 [YGR087C] or ARO10 [YDR380W] | -
R_ALCD22xi: Aldehyde dehydrogenase  2 methylbutanol  NAD | 2_methylbutyraldehyde + H + Nicotinamide adenine dinucleotide reduced => 2 methyl 1 butanol + Nicotinamide adenine dinucleotide | cytosol | 1.1.1.1, 1.1.1.2 | ADH5 [YBR145W] or ADH2 [YMR303C] or SFA1 [YDL168W] or ADH4 [YGL256W] or ADH1 [YOL086C] | -
R_4MOPDC: 4 Methyl 2 oxopentanoate decarboxylase | 4 Methyl 2 oxopentanoate + H => 3_Methylbutanal + CO2 | cytosol | 4.1.1.1 | THI3 [YDL080C] or ARO10 [YDR380W] | -
R_ALCD24xi: Aldehyde dehydrogenase  isoamyl alcohol  NAD | 3_Methylbutanal + H + Nicotinamide adenine dinucleotide reduced => Isoamyl_alcohol + Nicotinamide adenine dinucleotide | cytosol | 1.1.1.1, 1.1.1.265 | SFA1 [YDL168W] or ADH4 [YGL256W] or ADH2 [YMR303C] or ADH1 [YOL086C] or ADH5 [YBR145W] | -
R_ALCD25xi: Aldehyde dehydrogenase  2 phenylethanol  NAD | H + Nicotinamide adenine dinucleotide reduced + Phenylacetaldehyde => 2_phenylethanol + Nicotinamide adenine dinucleotide | cytosol | 1.1.1.1, 1.1.1.90 | ADH4 [YGL256W] or ADH2 [YMR303C] or SFA1 [YDL168W] or ADH1 [YOL086C] or ADH5 [YBR145W] | -
R_ALCD26xi: Aldehyde dehydrogenase  tryptophol  NAD | H + Indole 3 acetaldehyde + Nicotinamide adenine dinucleotide reduced => Indole 3 ethanol + Nicotinamide adenine dinucleotide | cytosol | 1.1.1.190 | ADH4 [YGL256W] or SFA1 [YDL168W] or ADH2 [YMR303C] or ADH5 [YBR145W] or ADH1 [YOL086C] | -

Genes: PDC5, PDC1, PDC6, THI3, ARO10, ADH5, ADH2, SFA1, ADH4, ADH1